KBase model GCF_000090965.1: Histidine metabolism
Organism: Buchnera aphidicola BCc
10 reactions and 8 genes.
The model file names no subsystems; reactions are grouped by the subsystem or pathway that their identifiers have in BiGG, VMH, KEGG or MetaCyc, so a group may be only a fragment of its pathway.

- 2-Oxoglutarate + L-histidinol-phosphate ⇌ L-Glutamate + imidazole acetol-phosphate in the cytosol. 5-Amino-2-oxopentanoate:2-oxoglutarate aminotransferase (EC 2.6.1.9), encoded by BCC_RS00375.
- ATP + PRPP → PPi + H+ + Phosphoribosyl-ATP in the cytosol. 1-(5-phospho-D-ribosyl)-ATP:diphosphate phospho-alpha-D-ribosyl-transferase (EC 2.4.2.17), encoded by BCC_RS00365.
- H2O + Phosphoribosyl-ATP → PPi + 2 H+ + Phosphoribosyl-AMP in the cytosol. Phosphoribosyl-ATP pyrophosphohydrolase (EC 3.6.1.31), encoded by BCC_RS00400.
- H2O + Phosphoribosyl-AMP ⇌ phosphoribosylformiminoaicar-phosphate in the cytosol. 1-(5-phospho-D-ribosyl)-AMP 1,6-hydrolase (EC 3.5.4.19), encoded by BCC_RS00400.
- H+ + phosphoribosylformiminoaicar-phosphate ⇌ phosphoribulosylformimino-AICAR-phosphate in the cytosol. N-(5'-Phospho-D-ribosylformimino)-5-amino-1- (5''-phospho-D-ribosyl)-4-imidazolecarboxamide ketol-isomerase (EC 5.3.1.16), encoded by BCC_RS00390.
- L-Glutamine + phosphoribulosylformimino-AICAR-phosphate → L-Glutamate + 2 H+ + D-erythro-imidazol-glycerol-phosphate + AICAR in the cytosol. Imidazole-glycerol-3-phosphate synthase (EC 2.4.2.-, 4.1.3.-, 4.3.2.10), encoded by BCC_RS00395 and BCC_RS00385.
- D-erythro-imidazol-glycerol-phosphate → H2O + imidazole acetol-phosphate in the cytosol. D-erythro-1-(Imidazol-4-yl)glycerol 3-phosphate hydro-lyase (EC 4.2.1.19), encoded by BCC_RS00380.
- H2O + L-histidinol-phosphate → Phosphate + L-Histidinol in the cytosol. L-Histidinol-phosphate phosphohydrolase (EC 3.1.3.15), encoded by BCC_RS00380.
- NAD + L-Histidinol ⇌ NADH + H+ + L-Histidinal in the cytosol. L-Histidinol:NAD+ oxidoreductase (EC 1.1.1.23), encoded by BCC_RS00370.
- H2O + NAD + L-Histidinal → NADH + 2 H+ + L-Histidine in the cytosol. L-Histidinal:NAD+ oxidoreductase (EC 1.1.1.23), encoded by BCC_RS00370.